Cardiolipin Biosynthesis CL(a-13:0/i-15:0/i-14:0/i-14:0) (SMP0046374, PW047280)

Organism: Homo sapiens
Category: Disease

Reactions
1. NADH + Dihydroxyacetone phosphate + Hydrogen Ion => NAD + Glycerol 3-phosphate; catalyst: Glycerol-3-phosphate dehydrogenase [NAD(+)], cytoplasmic (GPD1)
2. Anteisotridecanoyl-CoA + Glycerol 3-phosphate => Coenzyme A + LPA(a-13:0/0:0); catalyst: Glycerol-3-phosphate acyltransferase 1, mitochondrial (GPAM)
3. Isopentadecanoyl-CoA + LPA(a-13:0/0:0) => Coenzyme A + PA(a-13:0/i-15:0); catalyst: 1-acyl-sn-glycerol-3-phosphate acyltransferase epsilon (AGPAT5)
4. Cytidine triphosphate + PA(a-13:0/i-15:0) => CDP-DG(a-13:0/i-15:0) + Pyrophosphate; catalyst: Phosphatidate cytidylyltransferase 2 (CDS2); EC 2.7.7.41
5. CDP-DG(a-13:0/i-15:0) + Glycerol 3-phosphate => Cytidine monophosphate + PGP(a-13:0/i-15:0); catalyst: CDP-diacylglycerol--glycerol-3-phosphate 3-phosphatidyltransferase, mitochondrial (PGS1); EC 2.7.8.5
6. Water + PGP(a-13:0/i-15:0) => PG(a-13:0/i-15:0) + Phosphate; catalyst: Phosphatidylglycerophosphatase and protein-tyrosine phosphatase 1 (PTPMT1)
7. CDP-DG(i-14:0/i-14:0) + PG(a-13:0/i-15:0) => Cytidine monophosphate + CL(a-13:0/i-15:0/i-14:0/i-14:0); catalyst: Cardiolipin synthase (CRLS1)

Linked pathways
Glycolysis via Dihydroxyacetone phosphate

Proteins
Phosphatidate cytidylyltransferase 2 (CDS2, O95674); Cardiolipin synthase (CRLS1, Q9UJA2); CDP-diacylglycerol--glycerol-3-phosphate 3-phosphatidyltransferase, mitochondrial (PGS1, Q32NB8); Glycerol-3-phosphate acyltransferase 1, mitochondrial (GPAM, Q9HCL2); Glycerol-3-phosphate dehydrogenase [NAD(+)], cytoplasmic (GPD1, P21695); Phosphatidylglycerophosphatase and protein-tyrosine phosphatase 1 (PTPMT1, Q8WUK0); 1-acyl-sn-glycerol-3-phosphate acyltransferase epsilon (AGPAT5, Q9NUQ2)

Metabolites
Anteisotridecanoyl-CoA; CDP-DG(a-13:0/i-15:0); CDP-DG(i-14:0/i-14:0); CL(a-13:0/i-15:0/i-14:0/i-14:0); Coenzyme A; Cytidine monophosphate; Cytidine triphosphate; Dihydroxyacetone phosphate; Glycerol 3-phosphate; Hydrogen Ion; Isopentadecanoyl-CoA; LPA(a-13:0/0:0); NAD; NADH; PA(a-13:0/i-15:0); PG(a-13:0/i-15:0); PGP(a-13:0/i-15:0); Phosphate; Pyrophosphate; Water

Description
Cardiolipin (CL) is an important component of the inner mitochondrial membrane where it constitutes about 20% of the total lipid composition. It is essential for the optimal function of numerous enzymes that are involved in mitochondrial energy metabolism. (Wikipedia) Cardiolipin biosynthesis occurs mainly in the mitochondria, but there also exists an alternative synthesis route for CDP-diacylglycerol that takes place in the endoplasmic reticulum. This second route may supplement this pathway. All membrane-localized enzymes are coloured dark green in the image. First, dihydroxyacetone phosphate (or glycerone phosphate) from glycolysis is used by the cytosolic enzyme glycerol-3-phosphate dehydrogenase [NAD(+)] to synthesize sn-glycerol 3-phosphate. Second, the mitochondrial outer membrane enzyme glycerol-3-phosphate acyltransferase esterifies an acyl-group to the sn-1 position of sn-glycerol 3-phosphate to form 1-acyl-sn-glycerol 3-phosphate (lysophosphatidic acid or LPA). Third, the enzyme 1-acyl-sn-glycerol-3-phosphate acyltransferase converts LPA into phosphatidic acid (PA or 1,2-diacyl-sn-glycerol 3-phosphate) by esterifying an acyl-group to the sn-2 position of the glycerol backbone. PA is then transferred to the inner mitochondrial membrane to continue cardiolipin synthesis. Fourth, magnesium-dependent phosphatidate cytidylyltransferase catalyzes the conversion of PA into CDP-diacylglycerol. Fifth, CDP-diacylglycerol--glycerol-3-phosphate 3-phosphatidyltransferase synthesizes phosphatidylglycerophosphate (PGP). Sixth, phosphatidylglycerophosphatase and protein-tyrosine phosphatase dephosphorylates PGP to form phosphatidylglycerol (PG). Last, cardiolipin synthase catalyzes the synthesis of cardiolipin by transferring a phosphatidyl group from a second CDP-diacylglycerol to PG. It requires a divalent metal cation cofactor. Newly synthesized cardiolipins undergo remodeling, a process carried out by the enzyme tafazzin. A mutated tafazzin gene disrupts this post-synthetic remodeling and causes Barth syndrome (BTHS), an X-linked human disease (PMID: 16973164). BTHS patients seem to lack acyl specificity and consequently, many potential cardiolipin species can exist (PMID: 16226238).

References
PMID 16678169, PMID 21173190, PMID 22409430, PMID 18238778, PMID 16460752, PMID 24549054, PMID 7772607, PMID 14702039, PMID 17974005